erythro-tetrahydrobiopterin biosynthesis I in an organism or community that the file does not name
Subsystem of EL (cumbof/muODE), a genome-scale metabolic model of an organism or community that the file does not name. It holds 5 reactions and 1 gene.

- H2O + GTP -> 2 H+ + Formate + 7,8-Dihydroneopterin 3'-triphosphate in the cytosol. GTP 7,8-8,9-dihydrolase (EC 3.5.4.16), encoded by CP001726_1_123. KEGG R00424; MetaNetX MNXR100453.
- H2O + Formamidopyrimidine nucleoside triphosphate <-> H+ + Formate + 2,5-Diaminopyrimidine nucleoside triphosphate in the cytosol. formamidopyrimidine nucleoside triphosphate amidohydrolase (EC 3.5.4.16), encoded by CP001726_1_123. MetaNetX MNXR105382.
- 2,5-Diaminopyrimidine nucleoside triphosphate <-> 2,5-Diamino-6-(5'-triphosphoryl-3',4'-trihydroxy-2'-oxopentyl)- amino-4-oxopyrimidine in the cytosol. 2,5-Diaminopyrimidine nucleoside triphosphate mutase (EC 3.5.4.16), encoded by CP001726_1_123. KEGG R05048; MetaNetX MNXR105383.
- 2,5-Diamino-6-(5'-triphosphoryl-3',4'-trihydroxy-2'-oxopentyl)- amino-4-oxopyrimidine -> H2O + 7,8-Dihydroneopterin 3'-triphosphate in the cytosol. 2-Amino-4-hydroxy-6-(erythro-1,2,3-trihydroxypropyl) dihydropteridine triphosphate hydrolase (EC 3.5.4.16), encoded by CP001726_1_123. KEGG R04639; MetaNetX MNXR105370.
- H2O + GTP -> H+ + Formamidopyrimidine nucleoside triphosphate in the cytosol. GTP 8,9-hydrolase (EC 3.5.4.16), encoded by CP001726_1_123. MetaNetX MNXR105308.